# Cardiolipin Biosynthesis CL(8:0/10:0/12:0/a-17:0) (SMP0304199)

Organism: Mus musculus
Category: Metabolite Pathway / Metabolic

## Description
Cardiolipin (CL) is an important component of the inner mitochondrial membrane where it constitutes about 20% of the total lipid composition. It is essential for the optimal function of numerous enzymes that are involved in mitochondrial energy metabolism (Wikipedia). Cardiolipin biosynthesis occurs mainly in the mitochondria, but there also exists an alternative synthesis route for CDP-diacylglycerol that takes place in the endoplasmic reticulum. This second route may supplement this pathway. All membrane-localized enzymes are coloured dark green in the image. First, dihydroxyacetone phosphate (or glycerone phosphate) from glycolysis is used by the cytosolic enzyme glycerol-3-phosphate dehydrogenase [NAD(+)] to synthesize sn-glycerol 3-phosphate. Second, the mitochondrial outer membrane enzyme glycerol-3-phosphate acyltransferase esterifies an acyl-group to the sn-1 position of sn-glycerol 3-phosphate to form 1-acyl-sn-glycerol 3-phosphate (lysophosphatidic acid or LPA). Third, the enzyme 1-acyl-sn-glycerol-3-phosphate acyltransferase converts LPA into phosphatidic acid (PA or 1,2-diacyl-sn-glycerol 3-phosphate) by esterifying an acyl-group to the sn-2 position of the glycerol backbone. PA is then transferred to the inner mitochondrial membrane to continue cardiolipin synthesis. Fourth, magnesium-dependent phosphatidate cytidylyltransferase catalyzes the conversion of PA into CDP-diacylglycerol. Fifth, CDP-diacylglycerol--glycerol-3-phosphate 3-phosphatidyltransferase synthesizes phosphatidylglycerophosphate (PGP). Sixth, phosphatidylglycerophosphatase and protein-tyrosine phosphatase dephosphorylates PGP to form phosphatidylglycerol (PG). Last, cardiolipin synthase catalyzes the synthesis of cardiolipin by transferring a phosphatidyl group from a second CDP-diacylglycerol to PG. It requires a divalent metal cation cofactor.

## References
PMID 3027100, PMID 3755721, PMID 3015943, PMID 1721057, PMID 16682971, PMID 16141072